Post-synaptic neuron GSMM (SchroederLabWSU/ecMMU1868-TPS): Arginine and proline metabolism
Organism: Mus musculus
76 reactions and 30 genes.

- S-Adenosyl-L-Methionine + H+ + 1.25104 prot_A0A1L1SV28 -> S-Adenosylmethioninamine + CO2 in the cytoplasm. Adenosylmethionine decarboxylase (EC 4.1.1.50), encoded by Amd1.
- S-Adenosyl-L-Methionine + H+ + 6.25735 prot_D3Z6H8 -> S-Adenosylmethioninamine + CO2 in the cytoplasm. Adenosylmethionine decarboxylase (EC 4.1.1.50), encoded by Amd2.
- L-Arginine [mitochondrion] + H+ [mitochondrion] + 20.2877 prot_A2A821 [cytoplasm] -> Agmatine [mitochondrion] + CO2 [mitochondrion]. Arginine decarboxylase, mitochondrial (EC 4.1.1.19), encoded by Azin2.
- Agmatine [mitochondrion] + H2O [mitochondrion] + 1695.33 prot_Q8R0Z1 [cytoplasm] -> Putrescine [mitochondrion] + Urea [mitochondrion]. Agmatinase (m) (EC 3.5.3.11), encoded by Agmat.
- L-Arginine + H2O + 0.910841 prot_standard -> L-Citrulline + Ammonium in the cytoplasm. Arginine deiminase (EC 3.5.3.6), no gene assigned.
- D-Arginine [peroxisome] + H2O [peroxisome] + Oxygen [peroxisome] + 0.534677 prot_A0A0G2JFX0 [cytoplasm] -> 5-Guanidino-2-Oxopentanoic Acid [peroxisome] + Hydrogen Peroxide [peroxisome] + Ammonium [peroxisome]. D-arginine oxidase, perixosomal (EC 1.4.3.3), encoded by Dao.
- H2O [peroxisome] + Oxygen [peroxisome] + D-Ornithine [peroxisome] + 0.646844 prot_A0A0G2JFX0 [cytoplasm] -> 5-Amino-2-Oxopentanoic Acid [peroxisome] + Hydrogen Peroxide [peroxisome] + Ammonium [peroxisome]. D-ornithine oxidase, perixosomal (EC 1.4.3.3), encoded by Dao.
- H+ [extracellular] + Ornithine [extracellular] + 0.836771 prot_A0A1Y7VJC5 [cytoplasm] -> CO2 [extracellular] + Putrescine [extracellular]. L-Ornithine Carboxy-Lyase (Putrescine-Forming), encoded by Odc1.
- 5-Methylthioadenosine + Orthophosphate + 1.46243 prot_Q9CQ65 -> 5-Methylthio-5-Deoxy-D-Ribose 1-Phosphate + Adenine in the cytoplasm. 5  methylthioadenosine phosphorylase (EC 2.4.2.28), encoded by Mtap.
- 5-Methylthio-5-Deoxy-D-Ribose 1-Phosphate + 0.910841 prot_standard -> 5-Methylthio-5-Deoxy-D-Ribulose 1-Phosphate in the cytoplasm. 5-methylthioribose-1-phosphate isomerase (EC 5.3.1.23), no gene assigned.
- 5-Methylthio-5-Deoxy-D-Ribulose 1-Phosphate + 0.910841 prot_standard -> 2,3-Diketo-5-Methylthio-1-Phosphopentane + H2O in the cytoplasm. 5-Methylthio-5-deoxy-D-ribulose 1-phosphate dehydratase (EC 4.2.1.109), no gene assigned.
- 2,3-Diketo-5-Methylthio-1-Phosphopentane + H2O + Oxygen + 0.910841 prot_standard -> 2-Keto-4-Methylthiobutyrate + Formate + 2 H+ + Orthophosphate in the cytoplasm. 2,3-diketo-5-methylthio-1-phosphopentane degradation reaction, no gene assigned.
- 5-Methylthio-5-Deoxy-D-Ribulose 1-Phosphate + 0.910841 prot_standard -> 5-Methylthio-5-Deoxy-D-Ribose 1-Phosphate in the cytoplasm. 5-methylthioribose-1-phosphate isomerase (reversible) (EC 5.3.1.23), no gene assigned.
- L-Arginine + H+ + NADPH + Oxygen + 0.393857 prot_P60324 -> H2O + NADP+ + N-(Omega)-Hydroxyarginine in the cytoplasm. L-Arginine,NADPH:oxygen oxidoreductase (N-(omega)-hydroxyarginine-forming) (EC 1.14.13.39), encoded by Nos3.
- NADPH + 2 N-(Omega)-Hydroxyarginine + 2 Oxygen + 0.507325 prot_P60324 -> 2 L-Citrulline + 2 H2O + H+ + NADP+ + 2 Nitric Oxide in the cytoplasm. Nitric Oxide Synthase (No Forming), encoded by Nos3.
- NADPH + 2 N-(Omega)-Hydroxyarginine + 2 Oxygen + 0.565804 prot_S4R255 -> 2 L-Citrulline + 2 H2O + H+ + NADP+ + 2 Nitric Oxide in the cytoplasm. Nitric Oxide Synthase (No Forming), encoded by Nos1.
- NADPH + 2 N-(Omega)-Hydroxyarginine + 2 Oxygen + 0.22119 prot_P60322 -> 2 L-Citrulline + 2 H2O + H+ + NADP+ + 2 Nitric Oxide in the cytoplasm. Nitric Oxide Synthase (No Forming), encoded by Nos2.
- NADPH + 2 N-(Omega)-Hydroxyarginine + 2 Oxygen + 0.22119 prot_P60322 -> 2 L-Citrulline + 2 H2O + H+ + NADP+ + 2 Nitric Oxide in the cytoplasm. Nitric Oxide Synthase (NO forming) (EC 1.14.13.39), encoded by Nos2.
- NADPH + 2 N-(Omega)-Hydroxyarginine + 2 Oxygen + 0.565804 prot_S4R255 -> 2 L-Citrulline + 2 H2O + H+ + NADP+ + 2 Nitric Oxide in the cytoplasm. Nitric Oxide Synthase (NO forming) (EC 1.14.13.39), encoded by Nos1.
- NADPH + 2 N-(Omega)-Hydroxyarginine + 2 Oxygen + 0.507325 prot_P60324 -> 2 L-Citrulline + 2 H2O + H+ + NADP+ + 2 Nitric Oxide in the cytoplasm. Nitric Oxide Synthase (NO forming) (EC 1.14.13.39), encoded by Nos3.
- L-Arginine + H+ + NADPH + Oxygen + 0.565804 prot_S4R255 -> H2O + NADP+ + N-(Omega)-Hydroxyarginine in the cytoplasm. L-Arginine,NADPH:oxygen oxidoreductase (N-(omega)-hydroxyarginine-forming) (EC 1.14.13.39), encoded by Nos1.
- L-Arginine + H+ + NADPH + Oxygen + 0.167195 prot_P60322 -> H2O + NADP+ + N-(Omega)-Hydroxyarginine in the cytoplasm. L-Arginine,NADPH:oxygen oxidoreductase (N-(omega)-hydroxyarginine-forming) (EC 1.14.13.39), encoded by Nos2.
- Acetyl Coenzyme A + 0.668008 prot_A2BES2 + Putrescine -> N-Acetylputrescine + CoA + H+ in the cytoplasm. Putrescine acetyltransferase (EC 2.3.1.57), encoded by Sat1.
- N-Acetylputrescine + H2O + Oxygen + 14.766 prot_Q3TPD9 -> Hydrogen Peroxide + 4-Acetamidobutanal + Ammonium in the cytoplasm. N acetylputrescine oxygen oxireductase  deaminating (EC 1.4.3.4), encoded by Maoa.
- H2O + 4-Acetamidobutanal + NAD+ + 3.27697 prot_Q62148 -> 4-Acetamidobutanoate + 2 H+ + NADH in the cytoplasm. N4 AcetylaminobutanalNAD oxidoreductase (EC 1.2.1.3), encoded by Aldh1a2.
- H2O + 4-Acetamidobutanal + NAD+ + 0.0135648 prot_E9Q1G1 -> 4-Acetamidobutanoate + 2 H+ + NADH in the cytoplasm. N4 AcetylaminobutanalNAD oxidoreductase (EC 1.2.1.3), encoded by Aldh7a1.
- H2O + 4-Acetamidobutanal + NAD+ + 3.15208 prot_P24549 -> 4-Acetamidobutanoate + 2 H+ + NADH in the cytoplasm. N4 AcetylaminobutanalNAD oxidoreductase (EC 1.2.1.3), encoded by Aldh1a1.
- H2O + 4-Acetamidobutanal + NAD+ + 2.83093 prot_B1ATI0 -> 4-Acetamidobutanoate + 2 H+ + NADH in the cytoplasm. N4 AcetylaminobutanalNAD oxidoreductase (EC 1.2.1.3), encoded by Aldh3a2.
- H2O + 4-Acetamidobutanal + NAD+ + 0.2203 prot_A7VL18 -> 4-Acetamidobutanoate + 2 H+ + NADH in the cytoplasm. N4 AcetylaminobutanalNAD oxidoreductase (EC 1.2.1.3), encoded by Aldh9a1.
- N-Acetylputrescine + H2O + Oxygen + 0.613787 prot_E9Q3X6 -> Hydrogen Peroxide + 4-Acetamidobutanal + Ammonium in the cytoplasm. N acetylputrescine oxygen oxireductase  deaminating (EC 1.4.3.4), encoded by Maob.
- Acetyl Coenzyme A + 0.233373 prot_Q3TTS0 + Putrescine -> N-Acetylputrescine + CoA + H+ in the cytoplasm. Putrescine acetyltransferase (EC 2.3.1.57), encoded by Sat2.
- H2O + Oxygen + 7.87251 prot_A0A0N4SUP5 + Putrescine -> 4-Aminobutanal + Hydrogen Peroxide + Ammonium in the cytoplasm. Putrescine:oxygen oxidoreductase (deaminating) (EC 1.4.3.10, 1.4.3.22, 1.4.3.6), encoded by Aoc1.
- 2 L-Arginine + NADPH + 3 Oxygen + 0.167195 prot_P60322 -> 2 L-Citrulline + 2 H2O + H+ + NADP+ + 2 Nitric Oxide in the cytoplasm. L-Arginine, NADPH:Oxygen Oxidoreductase (Nitric-Oxide-Forming), encoded by Nos2.
- 2 L-Arginine + NADPH + 3 Oxygen + 0.565804 prot_S4R255 -> 2 L-Citrulline + 2 H2O + H+ + NADP+ + 2 Nitric Oxide in the cytoplasm. L-Arginine, NADPH:Oxygen Oxidoreductase (Nitric-Oxide-Forming), encoded by Nos1.
- 2 L-Arginine + NADPH + 3 Oxygen + 0.393857 prot_P60324 -> 2 L-Citrulline + 2 H2O + H+ + NADP+ + 2 Nitric Oxide in the cytoplasm. L-Arginine, NADPH:Oxygen Oxidoreductase (Nitric-Oxide-Forming), encoded by Nos3.
- L-4-Hydroxyglutamic Semialdehyde [mitochondrion] + H2O [mitochondrion] + NAD+ [mitochondrion] + 0.275961 prot_Q6P9Q7 [cytoplasm] -> Erythro-4-Hydroxy-L-Glutamate [mitochondrion] + 2 H+ [mitochondrion] + NADH [mitochondrion]. L 4 hydroxyglutamate semialdehyde dehydrogenase  mitochondrial (EC 1.2.1.88), encoded by Aldh4a1.
- Erythro-4-Hydroxy-L-Glutamate [mitochondrion] + Oxaloacetate [mitochondrion] + 3.57873 prot_P05202 [cytoplasm] -> 4-Hydroxy-2-Oxoglutarate [mitochondrion] + L-Aspartate [mitochondrion]. L-erythro-4-Hydroxyglutamate:2-oxoglutarate aminotransferase 2, mitochondrial, encoded by Got2.
- 4-Hydroxy-2-Oxoglutarate [mitochondrion] + 0.910841 prot_standard [cytoplasm] -> Glyoxylate [mitochondrion] + Pyruvate [mitochondrion]. 2-dehydro-3-deoxy-phosphogluconate aldolase, mitochondrial (EC 4.1.3.16, 4.1.3.42), no gene assigned.
- Glyoxylate [mitochondrion] + 0.910841 prot_standard [cytoplasm] + Pyruvate [mitochondrion] -> 4-Hydroxy-2-Oxoglutarate [mitochondrion]. 2-dehydro-3-deoxy-phosphogluconate aldolase, mitochondrial (reversible) (EC 4.1.3.16, 4.1.3.42), no gene assigned.
- 2-Oxoglutarate [mitochondrion] + Erythro-4-Hydroxy-L-Glutamate [mitochondrion] + 24.8485 prot_P05202 [cytoplasm] -> 4-Hydroxy-2-Oxoglutarate [mitochondrion] + L-Glutamate [mitochondrion]. L erythro 4 Hydroxyglutamate2 oxoglutarate aminotransferase  mitochondrial (EC 2.6.1.23), encoded by Got2.
- Erythro-4-Hydroxy-L-Glutamate [mitochondrion] + H+ [mitochondrion] + NADPH [mitochondrion] + 0.103581 prot_Q6P9Q7 [cytoplasm] -> L-1-Pyrroline-3-Hydroxy-5-Carboxylate [mitochondrion] + 2 H2O [mitochondrion] + NADP+ [mitochondrion]. L-1-Pyrroline-3-hydroxy-5-carboxylate:NADP+ oxidoreductase Arginine and proline metabolism EC:1.5.1.12 (reversible) (EC 1.2.1.88), encoded by Aldh4a1.
- L-1-Pyrroline-3-Hydroxy-5-Carboxylate [mitochondrion] + 2 H+ [mitochondrion] + NADH [mitochondrion] + 0.0428644 prot_Q3TJ21 [cytoplasm] -> Trans-4-Hydroxy-L-Proline [mitochondrion] + NAD+ [mitochondrion]. L hydroxyproline dehydrogenase  NAD   mitochondrial (reversible) (EC 1.5.1.12, 1.5.1.2), encoded by Pycr2.
- Trans-4-Hydroxy-L-Proline [mitochondrion] + NAD+ [mitochondrion] + 0.910841 prot_standard [cytoplasm] -> L-1-Pyrroline-3-Hydroxy-5-Carboxylate [mitochondrion] + 2 H+ [mitochondrion] + NADH [mitochondrion]. HMR 4783, no gene assigned.
- L-1-Pyrroline-3-Hydroxy-5-Carboxylate [mitochondrion] + 2 H+ [mitochondrion] + NADH [mitochondrion] + 1.4627 prot_A2ABZ0 [cytoplasm] -> Trans-4-Hydroxy-L-Proline [mitochondrion] + NAD+ [mitochondrion]. L hydroxyproline dehydrogenase  NAD   mitochondrial (reversible) (EC 1.5.1.12, 1.5.1.2), encoded by Pycr1.
- Trans-4-Hydroxy-L-Proline [mitochondrion] + NAD+ [mitochondrion] + 0.0428644 prot_Q3TJ21 [cytoplasm] -> L-1-Pyrroline-3-Hydroxy-5-Carboxylate [mitochondrion] + 2 H+ [mitochondrion] + NADH [mitochondrion]. L hydroxyproline dehydrogenase  NAD   mitochondrial (EC 1.5.1.12, 1.5.1.2), encoded by Pycr2.
- L-1-Pyrroline-3-Hydroxy-5-Carboxylate [mitochondrion] + 2 H2O [mitochondrion] + NAD+ [mitochondrion] + 0.275961 prot_Q6P9Q7 [cytoplasm] -> Erythro-4-Hydroxy-L-Glutamate [mitochondrion] + H+ [mitochondrion] + NADH [mitochondrion]. L 1 pyrroline 3 hydroxy 5 carboxylate dehydrogenase (EC 1.2.1.88, 1.5.1.12), encoded by Aldh4a1.
- L-1-Pyrroline-3-Hydroxy-5-Carboxylate + H2O + H+ -> L-4-Hydroxyglutamic Semialdehyde in the mitochondrion. L 1 Pyrroline 3 hydroxy 5 carboxylate spontaneous conversion to L 4 Hydroxyglutamate semialdehyde  mitochondrial, no gene assigned.
- L-4-Hydroxyglutamic Semialdehyde -> L-1-Pyrroline-3-Hydroxy-5-Carboxylate + H2O + H+ in the mitochondrion. L 1 Pyrroline 3 hydroxy 5 carboxylate spontaneous conversion to L 4 Hydroxyglutamate semialdehyde  mitochondrial (reversible), no gene assigned.
- L-1-Pyrroline-3-Hydroxy-5-Carboxylate [mitochondrion] + 2 H2O [mitochondrion] + NADP+ [mitochondrion] + 0.339064 prot_Q6P9Q7 [cytoplasm] -> Erythro-4-Hydroxy-L-Glutamate [mitochondrion] + H+ [mitochondrion] + NADPH [mitochondrion]. L-1-Pyrroline-3-hydroxy-5-carboxylate:NADP+ oxidoreductase Arginine and proline metabolism EC:1.5.1.12 (EC 1.2.1.88), encoded by Aldh4a1.
- Trans-4-Hydroxy-L-Proline [mitochondrion] + NAD+ [mitochondrion] + 0.956374 prot_A2ABZ0 [cytoplasm] -> L-1-Pyrroline-3-Hydroxy-5-Carboxylate [mitochondrion] + 2 H+ [mitochondrion] + NADH [mitochondrion]. L hydroxyproline dehydrogenase  NAD   mitochondrial (EC 1.5.1.12, 1.5.1.2), encoded by Pycr1.
- Trans-4-Hydroxy-L-Proline [mitochondrion] + NADP+ [mitochondrion] + 0.0428644 prot_Q3TJ21 [cytoplasm] -> L-1-Pyrroline-3-Hydroxy-5-Carboxylate [mitochondrion] + 2 H+ [mitochondrion] + NADPH [mitochondrion]. L hydroxyproline dehydrogenase  NADP   mitochondrial (EC 1.5.1.12, 1.5.1.2), encoded by Pycr2.
- Trans-4-Hydroxy-L-Proline [mitochondrion] + NADP+ [mitochondrion] + 1.08116 prot_A2ABZ0 [cytoplasm] -> L-1-Pyrroline-3-Hydroxy-5-Carboxylate [mitochondrion] + 2 H+ [mitochondrion] + NADPH [mitochondrion]. L hydroxyproline dehydrogenase  NADP   mitochondrial (EC 1.5.1.12, 1.5.1.2), encoded by Pycr1.
- L-Glutamate 5-Semialdehyde [mitochondrion] + 0.910841 prot_standard [cytoplasm] -> 1-Pyrroline-5-Carboxylate [mitochondrion] + H2O [mitochondrion] + H+ [mitochondrion]. L glutamate 5 semialdehyde dehydratase  reversible  mitochondrial, no gene assigned.
- 1-Pyrroline-5-Carboxylate [mitochondrion] + H2O [mitochondrion] + H+ [mitochondrion] + 0.910841 prot_standard [cytoplasm] -> L-Glutamate 5-Semialdehyde [mitochondrion]. L glutamate 5 semialdehyde dehydratase  reversible  mitochondrial (reversible), no gene assigned.
- 1-Pyrroline-5-Carboxylate [mitochondrion] + 2 H+ [mitochondrion] + NADPH [mitochondrion] + 0.85106 prot_A2ABZ0 [cytoplasm] -> NADP+ [mitochondrion] + L-Proline [mitochondrion]. Pyrroline-5-carboxylate reductase, mitochondria (EC 1.5.1.2), encoded by Pycr1.
- 2-Oxoglutarate [mitochondrion] + Oxygen [mitochondrion] + L-Proline [mitochondrion] + 0.0185794 prot_Q3UQ81 [cytoplasm] -> Trans-4-Hydroxy-L-Proline [mitochondrion] + CO2 [mitochondrion] + Succinate [mitochondrion]. L-Proline, 2-Oxoglutarate:Oxygen Oxidoreductase (4-Hydroxylating), encoded by P4ha2.
- 2-Oxoglutarate [mitochondrion] + Oxygen [mitochondrion] + L-Proline [mitochondrion] + 1.84309 prot_E9Q7B0 [cytoplasm] -> Trans-4-Hydroxy-L-Proline [mitochondrion] + CO2 [mitochondrion] + Succinate [mitochondrion]. L-Proline, 2-Oxoglutarate:Oxygen Oxidoreductase (4-Hydroxylating), encoded by P4ha1.
- 2-Oxoglutarate [mitochondrion] + Oxygen [mitochondrion] + L-Proline [mitochondrion] + 0.291268 prot_D6RFD3 [cytoplasm] -> Trans-4-Hydroxy-L-Proline [mitochondrion] + CO2 [mitochondrion] + Succinate [mitochondrion]. L-Proline, 2-Oxoglutarate:Oxygen Oxidoreductase (4-Hydroxylating), encoded by P4ha3.
- FAD [mitochondrion] + L-Proline [mitochondrion] + 0.470439 prot_A0A0R4J1T9 [cytoplasm] -> 1-Pyrroline-5-Carboxylate [mitochondrion] + FADH2 [mitochondrion] + H+ [mitochondrion]. Proline dehydrogenase (m) (EC 1.5.-.-, 1.5.99.8), encoded by Prodh.
- 1-Pyrroline-5-Carboxylate [mitochondrion] + 2 H+ [mitochondrion] + NADH [mitochondrion] + 0.85106 prot_A2ABZ0 [cytoplasm] -> NAD+ [mitochondrion] + L-Proline [mitochondrion]. Pyrroline-5-carboxylate reductase (m) (EC 1.5.1.2, 1.5.99.8), encoded by Pycr1.
- Trans-4-Hydroxy-L-Proline + NAD+ + 0.910841 prot_standard -> L-1-Pyrroline-3-Hydroxy-5-Carboxylate + 2 H+ + NADH in the cytoplasm. HMR 4782, no gene assigned.
- L-1-Pyrroline-3-Hydroxy-5-Carboxylate + 2 H+ + NADPH + 0.0428644 prot_Q3TJ21 -> Trans-4-Hydroxy-L-Proline + NADP+ in the cytoplasm. L hydroxyproline reductase  NADP (EC 1.5.1.12, 1.5.1.2), encoded by Pycr2.
- Trans-4-Hydroxy-L-Proline + NADP+ + 0.0428644 prot_Q3TJ21 -> L-1-Pyrroline-3-Hydroxy-5-Carboxylate + 2 H+ + NADPH in the cytoplasm. L hydroxyproline reductase  NADP (reversible) (EC 1.5.1.12, 1.5.1.2), encoded by Pycr2.
- L-1-Pyrroline-3-Hydroxy-5-Carboxylate + 2 H+ + NADPH + 0.892032 prot_A2ABZ0 -> Trans-4-Hydroxy-L-Proline + NADP+ in the cytoplasm. L hydroxyproline reductase  NADP (EC 1.5.1.12, 1.5.1.2), encoded by Pycr1.
- Trans-4-Hydroxy-L-Proline + NADP+ + 1.08116 prot_A2ABZ0 -> L-1-Pyrroline-3-Hydroxy-5-Carboxylate + 2 H+ + NADPH in the cytoplasm. L hydroxyproline reductase  NADP (reversible) (EC 1.5.1.12, 1.5.1.2), encoded by Pycr1.
- L-1-Pyrroline-3-Hydroxy-5-Carboxylate + 2 H+ + NADH + 0.0428644 prot_Q3TJ21 -> Trans-4-Hydroxy-L-Proline + NAD+ in the cytoplasm. Trans-4-Hydroxy-L-proline:NAD+ 5-oxidoreductase Arginine and proline metabolism EC:1.5.1.2 (reversible) (EC 1.5.1.12), encoded by Pycr2.
- Trans-4-Hydroxy-L-Proline + NAD+ + 0.0428644 prot_Q3TJ21 -> L-1-Pyrroline-3-Hydroxy-5-Carboxylate + 2 H+ + NADH in the cytoplasm. Trans-4-Hydroxy-L-proline:NAD+ 5-oxidoreductase Arginine and proline metabolism EC:1.5.1.2 (EC 1.5.1.12), encoded by Pycr2.
- L-1-Pyrroline-3-Hydroxy-5-Carboxylate + 2 H+ + NADH + 1.4627 prot_A2ABZ0 -> Trans-4-Hydroxy-L-Proline + NAD+ in the cytoplasm. Trans-4-Hydroxy-L-proline:NAD+ 5-oxidoreductase Arginine and proline metabolism EC:1.5.1.2 (reversible) (EC 1.5.1.12), encoded by Pycr1.
- Trans-4-Hydroxy-L-Proline + NAD+ + 0.956374 prot_A2ABZ0 -> L-1-Pyrroline-3-Hydroxy-5-Carboxylate + 2 H+ + NADH in the cytoplasm. Trans-4-Hydroxy-L-proline:NAD+ 5-oxidoreductase Arginine and proline metabolism EC:1.5.1.2 (EC 1.5.1.12), encoded by Pycr1.
- 1-Pyrroline-5-Carboxylate + 2 H+ + NADPH + 0.301434 prot_Q3TJ21 -> NADP+ + L-Proline in the cytoplasm. Pyrroline-5-carboxylate reductase (EC 1.5.1.2), encoded by Pycr2.
- 2-Oxoglutarate + Oxygen + L-Proline + 0.0185794 prot_Q3UQ81 -> Trans-4-Hydroxy-L-Proline + CO2 + Succinate in the cytoplasm. Prolyl 4-hydroxylase (EC 1.14.11.2), encoded by P4ha2.
- 2-Oxoglutarate + Oxygen + L-Proline + 1.84309 prot_E9Q7B0 -> Trans-4-Hydroxy-L-Proline + CO2 + Succinate in the cytoplasm. Prolyl 4-hydroxylase (EC 1.14.11.2), encoded by P4ha1.
- 2-Oxoglutarate + Oxygen + L-Proline + 0.291268 prot_D6RFD3 -> Trans-4-Hydroxy-L-Proline + CO2 + Succinate in the cytoplasm. Prolyl 4-hydroxylase (EC 1.14.11.2), encoded by P4ha3.
- FAD + L-Proline + 0.420589 prot_Q8VCZ9 -> 1-Pyrroline-5-Carboxylate + FADH2 + H+ in the cytoplasm. Proline dehydrogenase (EC 1.5.-.-, 1.5.99.8), encoded by Prodh2.
- 1-Pyrroline-5-Carboxylate + 2 H+ + NADPH + 0.257357 prot_Q9DCC4 -> NADP+ + L-Proline in the cytoplasm. Pyrroline-5-carboxylate reductase (EC 1.5.1.2), encoded by Pycr3.
- 1-Pyrroline-5-Carboxylate + 2 H+ + NADPH + 0.85106 prot_A2ABZ0 -> NADP+ + L-Proline in the cytoplasm. Pyrroline-5-carboxylate reductase (EC 1.5.1.2), encoded by Pycr1.